Histidine metabolism in an organism or community that the file does not name
Subsystem of tarmodel2 (hongzhonglu/AlphaGEM), a genome-scale metabolic model of an organism or community that the file does not name. It holds 13 reactions and 13 genes.

- ATP + PRPP => 5-phosphoribosyl-ATP + diphosphate in the cytosol. ATP phosphoribosyltransferase (EC 2.4.2.17), encoded by P46586.
- 5-phosphoribosyl-ATP + H2O => 1-(5-phosphoribosyl)-5'-AMP + diphosphate + H+ in the cytosol. phosphoribosyl-ATP pyrophosphatase (EC 1.1.1.23, 3.5.4.19, 3.6.1.31), encoded by A0A1D8PKY7.
- 1-(5-phosphoribosyl)-5'-AMP + H2O => 1-(5-phospho-D-ribosyl)-5-[(5-phospho-D-ribosylamino)methylideneamino]imidazole-4-carboxamide in the cytosol. phosphoribosyl-AMP cyclohydrolase (EC 1.1.1.23, 3.5.4.19, 3.6.1.31), encoded by A0A1D8PKY7. PMID 7049842.
- 1-(5-phospho-D-ribosyl)-5-[(5-phospho-D-ribosylamino)methylideneamino]imidazole-4-carboxamide => 5-[(5-phospho-1-deoxy-D-ribulos-1-ylamino)methylideneamino]-1-(5-phospho-D-ribosyl)imidazole-4-carboxamide in the cytosol. 1-(5-phosphoribosyl)-5-[(5-phosphoribosylamino)methylideneamino)imidazole-4-carboxamide isomerase (EC 5.3.1.16), encoded by A0A1D8PMD0.
- 5-[(5-phospho-1-deoxy-D-ribulos-1-ylamino)methylideneamino]-1-(5-phospho-D-ribosyl)imidazole-4-carboxamide + L-glutamine => AICAR + D-erythro-1-(imidazol-4-yl)glycerol 3-phosphate + H+ + L-glutamate in the cytosol. Imidazole-glycerol-3-phosphate synthase (EC 2.4.2.-, 4.1.3.-), encoded by A0A1D8PFC8 or A0A1D8PRE9.
- D-erythro-1-(imidazol-4-yl)glycerol 3-phosphate => 3-(imidazol-4-yl)-2-oxopropyl dihydrogen phosphate + H2O in the cytosol. imidazoleglycerol-phosphate dehydratase (EC 4.2.1.19), encoded by Q59LL5.
- 3-(imidazol-4-yl)-2-oxopropyl dihydrogen phosphate + L-glutamate => 2-oxoglutarate + L-histidinol phosphate in the cytosol. histidinol-phosphate transaminase (EC 2.6.1.9), encoded by A0A1D8PCX5 or A0A1D8PL37.
- H2O + L-histidinol phosphate => L-histidinol + phosphate in the cytosol. histidinol-phosphatase (EC 3.1.3.15), encoded by Q59R21.
- H2O + L-histidinol + 2 NAD => 3 H+ + L-histidine + 2 NADH in the cytosol. histidinol dehydrogenase (EC 1.1.1.23, 3.5.4.19, 3.6.1.31), encoded by A0A1D8PKY7.
- L-histidine + S-adenosyl-L-methionine => H+ + N(pros)-methyl-L-histidine + S-adenosyl-L-homocysteine in the cytosol. hnRNP arginine N-methyltransferase (EC 2.1.1.-), encoded by Q5A943. PMID 8647869. MetaNetX ID curated (PR #220)
- S-adenosyl-L-methionine + carnosine <=> H+ + S-adenosyl-L-homocysteine + anserine in the cytosol. S-adenosyl-L-methionine:carnosine N-methyltransferase (EC 2.1.1.22), encoded by Q59X87. added after new annotation (PR #142)
- H2O + raffinose => D-fructose + melibiose in the extracellular space. raffinose invertase, no gene assigned. PMID 4967422. model.S(612,2007) curated (PR #222)
- H2O + NAD + Imidazole-4-acetaldehyde <=> 2 H+ + NADH + Imidazole-4-acetate in the cytosol. Imidazole acetaldehyde:NAD+ oxidoreductase (EC 1.2.1.3), encoded by Q5AH20 or A0A1D8PC76. added after new annotation (PR #142) | model.S(601,3660) curated (PR #222)